# Cardiolipin Biosynthesis CL(a-13:0/15:0/17:0/17:0) (SMP0311156)

Organism: Mus musculus
Category: Metabolite Pathway / Metabolic

## Summary
Cardiolipin (CL) is an important component of the inner mitochondrial membrane where it constitutes about 20% of the total lipid composition. It is essential for the optimal function of numerous enzymes that are involved in mitochondrial energy metabolism (Wikipedia). Cardiolipin biosynthesis occurs mainly in the mitochondria, but there also exists an alternative synthesis route for CDP-diacylglycerol that takes place in the endoplasmic reticulum. This second route may supplement this pathway. All membrane-localized enzymes are coloured dark green in the image. First, dihydroxyacetone phosphate (or glycerone phosphate) from glycolysis is used by the cytosolic enzyme glycerol-3-phosphate dehydrogenase [NAD(+)] to synthesize sn-glycerol 3-phosphate. Second, the mitochondrial outer membrane enzyme glycerol-3-phosphate acyltransferase esterifies an acyl-group to the sn-1 position of sn-glycerol 3-phosphate to form 1-acyl-sn-glycerol 3-phosphate (lysophosphatidic acid or LPA). Third, the enzyme 1-acyl-sn-glycerol-3-phosphate acyltransferase converts LPA into phosphatidic acid (PA or 1,2-diacyl-sn-glycerol 3-phosphate) by esterifying an acyl-group to the sn-2 position of the glycerol backbone. PA is then transferred to the inner mitochondrial membrane to continue cardiolipin synthesis. Fourth, magnesium-dependent phosphatidate cytidylyltransferase catalyzes the conversion of PA into CDP-diacylglycerol. Fifth, CDP-diacylglycerol--glycerol-3-phosphate 3-phosphatidyltransferase synthesizes phosphatidylglycerophosphate (PGP). Sixth, phosphatidylglycerophosphatase and protein-tyrosine phosphatase dephosphorylates PGP to form phosphatidylglycerol (PG). Last, cardiolipin synthase catalyzes the synthesis of cardiolipin by transferring a phosphatidyl group from a second CDP-diacylglycerol to PG. It requires a divalent metal cation cofactor.

## References
PMID 3027100, PMID 3755721, PMID 3015943, PMID 1721057, PMID 16682971, PMID 16141072